Phosphatidylcholine Biosynthesis PC(20:4(8Z,11Z,14Z,17Z)/22:2(13Z,16Z)) (SMP0014759, PW015630)

Organism: Homo sapiens
Category: Metabolite Pathway / Metabolic

Summary
Phosphatidylcholines (PC) are a class of phospholipids that incorporate a phosphocholine headgroup into a diacylglycerol backbone. They are the most abundant phospholipid in eukaryotic cell membranes and has both structural and signalling roles. In eukaryotes, there exist two phosphatidylcholine biosynthesis pathways: the Kennedy pathway and the methylation pathway. The Kennedy pathway begins with the direct phosphorylation of free choline into phosphocholine followed by conversion into CDP-choline and subsequently phosphatidylcholine. It is the major synthesis route in animals. The methylation pathway involves the 3 successive methylations of phosphatidylethanolamine to form phosphatidylcholine. The first reaction of the Kennedy pathway involves the cytosol-localized enzyme choline/ethanolamine kinase catalyzing the conversion of choline into phosphocholine. Second, choline-phosphate cytidylyltransferase, localized to the endoplasmic reticulum membrane, catalyzes the conversion of phosphocholine to CDP-choline. Last, choline/ethanolaminephosphotransferase catalyzes phosphatidylcholine biosynthesis from CDP-choline. It requires either magnesium or manganese ions as cofactors. A parallel Kennedy pathway forms phosphatidylethanolamine from ethanolamine - the only difference being a different enzyme, ethanolamine-phosphate cytidylyltransferase, catalyzing the second step. Phosphatidylethanolamine is also synthesized from phosphatidylserine in the mitochondrial membrane by phosphatidylserine decarboxylase. Phosphatidylethanolamine funnels into the methylation pathway in which phosphatidylethanolamine N-methyltransferase (PEMT) then catalyzes three sequential N-methylation steps to convert phosphatidylethanolamine to phosphatidylcholine. PEMT uses S-adenosyl-L-methionine as a methyl donor.

Reactions
1. PS(20:4(8Z,11Z,14Z,17Z)/22:2(13Z,16Z)) => PE(20:4(8Z,11Z,14Z,17Z)/22:2(13Z,16Z)) + Carbon dioxide; catalysed by Phosphatidylserine decarboxylase proenzyme (PISD)
2. PE(20:4(8Z,11Z,14Z,17Z)/22:2(13Z,16Z)) + S-Adenosylmethionine => S-Adenosylhomocysteine + PE-NMe(20:4(8Z,11Z,14Z,17Z)/22:2(13Z,16Z)); catalysed by Phosphatidylethanolamine N-methyltransferase (PEMT)
3. PE-NMe(20:4(8Z,11Z,14Z,17Z)/22:2(13Z,16Z)) + S-Adenosylmethionine => PE-NMe2(20:4(8Z,11Z,14Z,17Z)/22:2(13Z,16Z)) + S-Adenosylhomocysteine; catalysed by Phosphatidylethanolamine N-methyltransferase (PEMT); EC 2.1.1.71
4. PE-NMe2(20:4(8Z,11Z,14Z,17Z)/22:2(13Z,16Z)) + S-Adenosylmethionine => S-Adenosylhomocysteine + PC(20:4(8Z,11Z,14Z,17Z)/22:2(13Z,16Z)); catalysed by Phosphatidylethanolamine N-methyltransferase (PEMT); EC 2.1.1.71
5. Ethanolamine + Adenosine triphosphate => Adenosine diphosphate + Hydrogen Ion + O-Phosphoethanolamine; catalysed by Choline kinase alpha (CHKA); EC 2.7.1.82
6. Cytidine triphosphate + O-Phosphoethanolamine => CDP-Ethanolamine + Pyrophosphate; catalysed by Ethanolamine-phosphate cytidylyltransferase (PCYT2); EC 2.7.7.14
7. CDP-Ethanolamine + DG(20:4(8Z,11Z,14Z,17Z)/22:2(13Z,16Z)/0:0) => Cytidine monophosphate + PE(20:4(8Z,11Z,14Z,17Z)/22:2(13Z,16Z)); catalysed by Choline/ethanolaminephosphotransferase 1 (CEPT1)
8. Choline + Adenosine triphosphate => Adenosine diphosphate + Phosphorylcholine; catalysed by Choline kinase alpha (CHKA)
9. Cytidine triphosphate + Phosphorylcholine => CDP-Choline + Pyrophosphate; catalysed by Choline-phosphate cytidylyltransferase A (PCYT1A); EC 2.7.7.15
10. CDP-Choline + DG(20:4(8Z,11Z,14Z,17Z)/22:2(13Z,16Z)/0:0) => Cytidine monophosphate + Hydrogen Ion + PC(20:4(8Z,11Z,14Z,17Z)/22:2(13Z,16Z)); catalysed by Choline/ethanolaminephosphotransferase 1 (CEPT1)

Proteins
Phosphatidylethanolamine N-methyltransferase (PEMT, Q9UBM1); Phosphatidylserine decarboxylase proenzyme (PISD, Q9UG56); Ethanolamine-phosphate cytidylyltransferase (PCYT2, Q99447); Choline/ethanolaminephosphotransferase 1 (CEPT1, Q9Y6K0); Choline kinase alpha (CHKA, P35790); Choline-phosphate cytidylyltransferase A (PCYT1A, P49585)

Metabolites
Adenosine diphosphate; Adenosine triphosphate; CDP-Choline; CDP-Ethanolamine; Carbon dioxide; Choline; Cytidine monophosphate; Cytidine triphosphate; DG(20:4(8Z,11Z,14Z,17Z)/22:2(13Z,16Z)/0:0); Ethanolamine; Hydrogen Ion; O-Phosphoethanolamine; PC(20:4(8Z,11Z,14Z,17Z)/22:2(13Z,16Z)); PE(20:4(8Z,11Z,14Z,17Z)/22:2(13Z,16Z)); PE-NMe(20:4(8Z,11Z,14Z,17Z)/22:2(13Z,16Z)); PE-NMe2(20:4(8Z,11Z,14Z,17Z)/22:2(13Z,16Z)); PS(20:4(8Z,11Z,14Z,17Z)/22:2(13Z,16Z)); Phosphorylcholine; Pyrophosphate; S-Adenosylhomocysteine; S-Adenosylmethionine

References
PMID 19915674, PMID 22791820, PMID 10893425, PMID 24387990, PMID 24387991, PMID 7918629, PMID 9083101, PMID 14702039